A KEGG organism pathway
Organism: Micromonospora sp. L5 (Prokaryotes > Bacteria > Actinomycetota > Micromonospora)
Projected from a reference pathway through KEGG orthologs, so not all of it need apply to this organism.

## Reactions
4-Hydroxyphenylglyoxylate => 4-Hydroxybenzaldehyde. 4-Hydroxyphenylglyoxylate <=> 4-Hydroxybenzaldehyde + CO2 (R02672, EC 4.1.1.7). Catalysed by benzoylformate decarboxylase: ML5_1275.
alpha-Oxo-benzeneacetic acid => Benzaldehyde. alpha-Oxo-benzeneacetic acid <=> Benzaldehyde + CO2 (R01764, EC 4.1.1.7). Catalysed by benzoylformate decarboxylase: ML5_1275.
Phenol => 4-Hydroxybenzoate. 4-Hydroxybenzoate <=> Phenol + CO2 (R01238, EC 4.1.1.61). Catalysed by flavin prenyltransferase: ML5_0324.
Thiobenzamide => Thiobenzamide S-oxide. Thiobenzamide + Oxygen + NADPH + H+ <=> Thiobenzamide S-oxide + NADP+ + H2O (R07836, EC 1.14.13.-). Catalysed by monooxygenase: ML5_5130.
Thiobenzamide S-oxide => Thiobenzamide S,S-dioxide. Thiobenzamide S-oxide + NADPH + H+ + Oxygen <=> Thiobenzamide S,S-dioxide + NADP+ + H2O (R07837, EC 1.14.13.-). Catalysed by monooxygenase: ML5_5130.
Benzamide => Benzoate. Benzamide + H2O <=> Benzoate + Ammonia (R05590, EC 3.5.1.4). Catalysed by amidase: ML5_1175, ML5_3363.
Gallate => 1,2,3-Trihydroxybenzene. Gallate <=> 1,2,3-Trihydroxybenzene + CO2 (R03247, EC 4.1.1.59). Catalysed by gallate decarboxylase subunit C: ML5_5818.

The pathway described above: Aminobenzoate degradation - Micromonospora sp. L5
KEGG pathway mil00627
Class: Metabolism > Xenobiotics biodegradation and metabolism
